# Secondary bile acid biosynthesis - Brucella abortus bv. 1 9-941
KEGG pathway bmb00121
Organism: Brucella abortus bv. 1 9-941 (Prokaryotes > Bacteria > Alphaproteobacteria > Brucella)
The steps and any description are KEGG's general ones. This genome's genes are matched to them by orthology.
Class: Metabolism > Lipid metabolism

## Genes
- BruAb1_1463: choloylglycine hydrolase family protein [K01442; EC 3.5.1.24]
- BruAb1_1604: 7-alpha-hydroxysteroid dehydrogenase [K00076; EC 1.1.1.159]
- BruAb1_1605: hypothetical 7-alpha-hydroxysteroid dehydrogenase [K00076; EC 1.1.1.159]
